One subsystem of GCA_000012845.1 (dienerlab/2026_strain_course), a genome-scale metabolic model of an organism or community that the file does not name: 6 reactions and 1 gene.

1. 3-oxoadipate:NAD+ oxidoreductase, EC 1.3.1.32
   H+ + NADH + Maleylacetate → NAD + 3-Oxoadipate  (cytosol)
   Genes: CP000140_1_2118

2. 3-oxoadipate:NADP+ oxidoreductase, EC 1.3.1.32
   H+ + NADPH + Maleylacetate → NADP + 3-Oxoadipate  (cytosol)
   Genes: CP000140_1_2118

3. vanillin:NAD oxidoreductase, EC 1.2.1.67
   H2O + NAD + Vanillin → 2 H+ + NADH + Vanillate  (cytosol)
   Genes: CP000140_1_2118

4. G6PDH1, EC 1.2.1.67
   NAD + D-glucose-6-phosphate → H+ + NADH + 6-phospho-D-glucono-1-5-lactone  (cytosol)
   Genes: CP000140_1_2118

5. Vanillin: NAD oxidoreductase (34dhbald), EC 1.2.1.67
   H2O + NAD + Protocatechualdehyde ⇌ H+ + NADH + Protocatechuate  (cytosol)
   Genes: CP000140_1_2118

6. maleylacetate reductase, EC 1.3.1.32
   H+ + NADH + 5-Methylmaleylacetate → NAD + 2-Methyl-3-oxoadipate  (cytosol)
   Genes: CP000140_1_2118

Subsystem: pinoresinol degradation